Pathway: Metabolic pathways - Suttonella sp. R2A3 (part 5 of 6)
KEGG pathway sutr01100
Organism: Suttonella sp. R2A3 (Prokaryotes > Bacteria > other Gammaproteobacteria > Suttonella)
Projected from a reference pathway through KEGG orthologs, so not all of it need apply to this organism.

Further reactions:
* D-Ribose 5-phosphate <=> 5-Phospho-alpha-D-ribose 1-diphosphate. ATP + D-Ribose 5-phosphate <=> AMP + 5-Phospho-alpha-D-ribose 1-diphosphate (R01049, EC 2.7.6.1). Catalysed by ribose-phosphate pyrophosphokinase: L0B52_06240.
* 2-Oxoadipate <=> Glutaryl-CoA. 2-Oxoadipate + CoA + NAD+ <=> Glutaryl-CoA + CO2 + NADH + H+ (R01933, EC 1.2.1.-). Catalysed by dihydrolipoyl dehydrogenase: lpdA; 2-oxoglutarate dehydrogenase E2 component (dihydrolipoamide succinyltransferase): sucB.
* Malonyl-[acyl-carrier protein] + Hexadecanoyl-[acp] <=> 3-Oxostearoyl-[acp]. Hexadecanoyl-[acp] + Malonyl-[acyl-carrier protein] <=> 3-Oxostearoyl-[acp] + Acyl-carrier protein + CO2 (R07762, EC 2.3.1.179, 2.3.1.41). Catalysed by 3-oxoacyl-[acyl-carrier-protein] synthase I: L0B52_04765, fabB; 3-oxoacyl-[acyl-carrier-protein] synthase II: L0B52_04780, fabF.
* 3-Oxostearoyl-[acp] <=> (3R)-3-Hydroxyoctadecanoyl-[acyl-carrier protein]. 3-Oxostearoyl-[acp] + NADPH + H+ <=> (3R)-3-Hydroxyoctadecanoyl-[acyl-carrier protein] + NADP+ (R07763, EC 1.1.1.100). Catalysed by 3-oxoacyl-[acyl-carrier protein] reductase: L0B52_03740, fabG.
* (3R)-3-Hydroxyoctadecanoyl-[acyl-carrier protein] <=> (2E)-Octadecenoyl-[acp]. (3R)-3-Hydroxyoctadecanoyl-[acyl-carrier protein] <=> (2E)-Octadecenoyl-[acp] + H2O (R07764, EC 2.3.1.-, 4.2.1.-). Catalysed by 3-hydroxyacyl-[acyl-carrier-protein] dehydratase: fabZ.
* (2E)-Octadecenoyl-[acp] <=> Octadecanoyl-[acyl-carrier protein]. (2E)-Octadecenoyl-[acp] + NADH + H+ <=> Octadecanoyl-[acyl-carrier protein] + NAD+ (R07765, EC 1.3.1.9). Catalysed by enoyl-[acyl-carrier protein] reductase I: L0B52_06805.
* Octanoic acid <=> [Lipoyl-carrier protein E2]-N6-octanoyl-L-lysine. ATP + Octanoic acid + Lipoyl-carrier protein E2 <=> [Lipoyl-carrier protein E2]-N6-octanoyl-L-lysine + AMP + Diphosphate (R12429, EC 6.3.1.20). Catalysed by lipoate---protein ligase: L0B52_03660.
* CoA <=> Acyl-carrier protein. CoA + Apo-[acyl-carrier protein] <=> Adenosine 3',5'-bisphosphate + Acyl-carrier protein (R01625, EC 2.7.8.7, 2.7.8.-). Catalysed by holo-[acyl-carrier protein] synthase: acpS (L0B52_08735); 4'-phosphopantetheinyl transferase: L0B52_04785.
* Acetoacetyl-CoA <=> Acetoacetate. ATP + Acetoacetate + CoA <=> AMP + Diphosphate + Acetoacetyl-CoA (R01357, EC 6.2.1.16). Catalysed by acetoacetyl-CoA synthetase: L0B52_07740.
* (S)-3-Hydroxybutanoyl-CoA <=> (R)-3-Hydroxybutanoyl-CoA (R03276, EC 5.1.2.3). Catalysed by 3-hydroxyacyl-CoA dehydrogenase / enoyl-CoA hydratase / 3-hydroxybutyryl-CoA epimerase: L0B52_09185.
* Propanoyl-CoA <=> Propanoyl phosphate. Propanoyl-CoA + Orthophosphate <=> Propanoyl phosphate + CoA (R00921, EC 2.3.1.8). Catalysed by phosphate acetyltransferase: pta.
* Propanoyl-CoA <=> 2-Methylacetoacetyl-CoA. Propanoyl-CoA + Acetyl-CoA <=> CoA + 2-Methylacetoacetyl-CoA (R00927, EC 2.3.1.16). Catalysed by acetyl-CoA acyltransferase: L0B52_08360.
* Fumarate <=> L-Aspartate. L-Aspartate <=> Fumarate + Ammonia (R00490, EC 4.3.1.1). Catalysed by aspartate ammonia-lyase: aspA (L0B52_07625).
* L-Glutamate <=> L-Glutamine. L-Glutamine + H2O <=> L-Glutamate + Ammonia (R00256, EC 6.3.5.5). Catalysed by carbamoyl-phosphate synthase large subunit: carB; carbamoyl-phosphate synthase small subunit: carA.
* 2-Oxoglutarate <=> L-Glutamate. 2 L-Glutamate + NADP+ <=> L-Glutamine + 2-Oxoglutarate + NADPH + H+ (R00114, EC 1.4.1.13). Catalysed by glutamate synthase (NADPH) large chain: L0B52_02985.
* L-Glutamate <=> (S)-1-Pyrroline-5-carboxylate. (S)-1-Pyrroline-5-carboxylate + NAD+ + 2 H2O <=> L-Glutamate + NADH + H+ (R00707, EC 1.2.1.88). Catalysed by RHH-type transcriptional regulator, proline utilization regulon repressor / proline dehydrogenase / delta 1-pyrroline-5-carboxylate dehydrogenase: putA.
* 2-Oxoglutarate <=> L-Glutamate. L-Glutamate + NAD+ + H2O <=> 2-Oxoglutarate + Ammonia + NADH + H+ (R00243, EC 1.4.1.2). Catalysed by glutamate dehydrogenase: L0B52_08805.
* L-erythro-4-Hydroxyglutamate <=> L-1-Pyrroline-3-hydroxy-5-carboxylate. L-1-Pyrroline-3-hydroxy-5-carboxylate + NAD+ + 2 H2O <=> L-erythro-4-Hydroxyglutamate + NADH + H+ (R04444, EC 1.2.1.88). Catalysed by RHH-type transcriptional regulator, proline utilization regulon repressor / proline dehydrogenase / delta 1-pyrroline-5-carboxylate dehydrogenase: putA.
* L-erythro-4-Hydroxyglutamate <=> L-1-Pyrroline-3-hydroxy-5-carboxylate. L-1-Pyrroline-3-hydroxy-5-carboxylate + NADP+ + 2 H2O <=> L-erythro-4-Hydroxyglutamate + NADPH + H+ (R04445, EC 1.2.1.88). Catalysed by RHH-type transcriptional regulator, proline utilization regulon repressor / proline dehydrogenase / delta 1-pyrroline-5-carboxylate dehydrogenase: putA.
* L-erythro-4-Hydroxyglutamate <=> L-4-Hydroxyglutamate semialdehyde. L-erythro-4-Hydroxyglutamate + NADH + H+ <=> L-4-Hydroxyglutamate semialdehyde + NAD+ + H2O (R05051, EC 1.2.1.88). Catalysed by RHH-type transcriptional regulator, proline utilization regulon repressor / proline dehydrogenase / delta 1-pyrroline-5-carboxylate dehydrogenase: putA.
* (4R)-4-Hydroxy-2-oxoglutarate <=> L-erythro-4-Hydroxyglutamate. D-Aspartate + (4R)-4-Hydroxy-2-oxoglutarate <=> Oxaloacetate + L-erythro-4-Hydroxyglutamate (R05053, EC 2.6.1.21). Catalysed by D-alanine transaminase: L0B52_05750.
* Pyridoxine <=> Pyridoxine phosphate. ATP + Pyridoxine <=> ADP + Pyridoxine phosphate (R01909, EC 2.7.1.35). Catalysed by pyridoxine kinase: pdxY (L0B52_05450).
* Glycine <=> L-2-Amino-3-oxobutanoic acid. Acetyl-CoA + Glycine <=> CoA + L-2-Amino-3-oxobutanoic acid (R00371, EC 2.3.1.29). Catalysed by glycine C-acetyltransferase: L0B52_07980.
* L-Threonine <=> L-2-Amino-3-oxobutanoic acid. L-Threonine + NAD+ <=> L-2-Amino-3-oxobutanoic acid + NADH + H+ (R01465, EC 1.1.1.103). Catalysed by threonine 3-dehydrogenase: tdh (L0B52_07985).
* Pyruvate <=> (S)-Lactate. (S)-Lactate + 2 Ferricytochrome c <=> Pyruvate + 2 Ferrocytochrome c + 2 H+ (R00196, EC 1.1.2.3). Catalysed by L-lactate dehydrogenase (cytochrome): L0B52_01945.
* Acetate <=> Acetyl adenylate. ATP + Acetate <=> Diphosphate + Acetyl adenylate (R00316, EC 6.2.1.1). Catalysed by acetyl-CoA synthetase: acs.
* Acetyl adenylate <=> Acetyl-CoA. Acetyl adenylate + CoA <=> AMP + Acetyl-CoA (R00236, EC 6.2.1.1). Catalysed by acetyl-CoA synthetase: acs.
* Acetaldehyde <=> Acetate. Acetaldehyde + NAD+ + H2O <=> Acetate + NADH + H+ (R00710, EC 1.2.1.3). Catalysed by aldehyde dehydrogenase (NAD+): L0B52_02085.
* Acetyl phosphate <=> Acetate. Acetyl phosphate + H2O <=> Acetate + Orthophosphate (R00317, EC 3.6.1.7). Catalysed by acylphosphatase: yccX (L0B52_07405).
* Pyruvate <=> Acetyl-CoA. Pyruvate + CoA + NAD+ <=> Acetyl-CoA + CO2 + NADH + H+ (R00209, EC 1.2.1.104). Catalysed by pyruvate dehydrogenase E1 component: aceE (L0B52_00740); dihydrolipoyl dehydrogenase: lpdA; pyruvate dehydrogenase E2 component (dihydrolipoyllysine-residue acetyltransferase): aceF (L0B52_00745).
* Pyruvate <=> (S)-Lactate. (S)-Lactate + NAD+ <=> Pyruvate + NADH + H+ (R00703, EC 1.1.1.27). Catalysed by L-lactate dehydrogenase: L0B52_01465.
* Pyruvate <=> (R)-Lactate. (R)-Lactate + NAD+ <=> Pyruvate + NADH + H+ (R00704, EC 1.1.1.28). Catalysed by D-lactate dehydrogenase (quinone): dld (L0B52_06330).
* Pyruvate <=> L-Cysteine. L-Cysteine + H2O <=> Hydrogen sulfide + Pyruvate + Ammonia (R00782, EC 4.4.1.13). Catalysed by cysteine-S-conjugate beta-lyase: L0B52_01560.
* L-Cystine <=> Thiocysteine. L-Cystine + H2O <=> Pyruvate + Ammonia + Thiocysteine (R02408, EC 4.4.1.13). Catalysed by cysteine-S-conjugate beta-lyase: L0B52_01560.
* Pyruvate <=> D-Alanine. D-Alanine + 2-Oxoglutarate <=> Pyruvate + D-Glutamate (R01148, EC 2.6.1.21). Catalysed by D-alanine transaminase: L0B52_05750.
* D-Alanine <=> D-Alanyl-D-alanine. ATP + 2 D-Alanine <=> ADP + Orthophosphate + D-Alanyl-D-alanine (R01150, EC 6.3.2.4). Catalysed by D-alanine-D-alanine ligase: L0B52_00290.
* Pyruvate <=> D-Alanine. D-Amino acid + Pyruvate <=> 2-Oxo acid + D-Alanine (R01344, EC 2.6.1.21). Catalysed by D-alanine transaminase: L0B52_05750.
* L-Cysteine + [Enzyme]-cysteine <=> [Enzyme]-S-sulfanylcysteine. [Enzyme]-cysteine + L-Cysteine <=> [Enzyme]-S-sulfanylcysteine + L-Alanine (R07460, EC 2.8.1.7). Catalysed by cysteine desulfurase: L0B52_03765.
* Pyruvate <=> (R)-Lactate. (R)-Lactate + Quinone <=> Pyruvate + Hydroquinone (R11591, EC 1.1.5.12). Catalysed by D-lactate dehydrogenase (quinone): dld.
* Phosphoenolpyruvate <=> Pyruvate. Nucleoside triphosphate + Pyruvate <=> NDP + Phosphoenolpyruvate (R02320, EC 2.7.1.40). Catalysed by pyruvate kinase: pyk.
* Glyoxylate <=> Glycolate. Glycolate + NAD+ <=> Glyoxylate + NADH + H+ (R00717, EC 1.1.1.29). Catalysed by glycerate dehydrogenase: L0B52_09210.
* 2-Oxoglutarate <=> Succinyl-CoA. 2-Oxoglutarate + CoA + NAD+ <=> Succinyl-CoA + CO2 + NADH + H+ (R08549, EC 1.2.1.105). Catalysed by 2-oxoglutarate dehydrogenase E1 component: L0B52_03645; dihydrolipoyl dehydrogenase: lpdA; 2-oxoglutarate dehydrogenase E2 component (dihydrolipoamide succinyltransferase): sucB.
* 2-Methylprop-2-enoyl-CoA <=> (S)-3-Hydroxyisobutyryl-CoA. 2-Methylprop-2-enoyl-CoA + H2O <=> (S)-3-Hydroxyisobutyryl-CoA (R04224, EC 4.2.1.17). Catalysed by 3-hydroxyacyl-CoA dehydrogenase / enoyl-CoA hydratase / 3-hydroxybutyryl-CoA epimerase: L0B52_09185.
* (S)-Methylmalonate semialdehyde <=> Methylmalonate. (S)-Methylmalonate semialdehyde + NAD+ + H2O <=> Methylmalonate + NADH + H+ (R03869, EC 1.2.1.3). Catalysed by aldehyde dehydrogenase (NAD+): L0B52_02085.
* D-Phenylalanine <=> Phenylpyruvate. D-Phenylalanine + 2-Oxoglutarate <=> Phenylpyruvate + D-Glutamate (R01582, EC 2.6.1.21). Catalysed by D-alanine transaminase: L0B52_05750.
* Itaconate <=> Itaconyl-CoA. ATP + Itaconate + CoA <=> ADP + Orthophosphate + Itaconyl-CoA (R02404, EC 6.2.1.5). Catalysed by succinyl-CoA synthetase alpha subunit: sucD; succinyl-CoA synthetase beta subunit: sucC.
* Glycerone phosphate <=> Methylglyoxal. Glycerone phosphate <=> Methylglyoxal + Orthophosphate (R01016, EC 4.2.3.3). Catalysed by methylglyoxal synthase: L0B52_06845.
* GTP <=> Guanosine 3'-diphosphate 5'-triphosphate. ATP + GTP <=> AMP + Guanosine 3'-diphosphate 5'-triphosphate (R00429, EC 2.7.6.5). Catalysed by GTP pyrophosphokinase: L0B52_04465; GTP diphosphokinase / guanosine-3',5'-bis(diphosphate) 3'-diphosphatase: L0B52_08255.
* Guanosine 3'-diphosphate 5'-triphosphate <=> Guanosine 3',5'-bis(diphosphate). Guanosine 3'-diphosphate 5'-triphosphate + H2O <=> Guanosine 3',5'-bis(diphosphate) + Orthophosphate (R03409, EC 3.6.1.11, 3.6.1.40). Catalysed by exopolyphosphatase / guanosine-5'-triphosphate,3'-diphosphate pyrophosphatase: L0B52_05635.
* Guanosine 3',5'-bis(diphosphate) <=> GDP. Guanosine 3',5'-bis(diphosphate) + H2O <=> GDP + Diphosphate (R00336, EC 3.1.7.2). Catalysed by GTP diphosphokinase / guanosine-3',5'-bis(diphosphate) 3'-diphosphatase: L0B52_08255.
* GDP <=> GTP. GTP + Pyruvate <=> GDP + Phosphoenolpyruvate (R00430, EC 2.7.1.40). Catalysed by pyruvate kinase: pyk.
* Guanine <=> GMP. GMP + Diphosphate <=> Guanine + 5-Phospho-alpha-D-ribose 1-diphosphate (R01229, EC 2.4.2.8). Catalysed by hypoxanthine phosphoribosyltransferase: L0B52_02145.
* Xanthine <=> Xanthosine 5'-phosphate. Xanthosine 5'-phosphate + Diphosphate <=> Xanthine + 5-Phospho-alpha-D-ribose 1-diphosphate (R02142, EC 2.4.2.8). Catalysed by hypoxanthine phosphoribosyltransferase: L0B52_02145.
* Xanthosine 5'-phosphate <=> Xanthosine. Xanthosine 5'-phosphate + H2O <=> Xanthosine + Orthophosphate (R02719, EC 3.1.3.5). Catalysed by 5'/3'-nucleotidase: surE.
* Xanthosine <=> Xanthine. Xanthosine + Orthophosphate <=> Xanthine + alpha-D-Ribose 1-phosphate (R02297, EC 2.4.2.1). Catalysed by purine-nucleoside phosphorylase: deoD.
* dGTP <=> dGMP. dGTP + H2O <=> dGMP + Diphosphate (R01855, EC 3.6.1.-). Catalysed by XTP/dITP diphosphohydrolase: rdgB (L0B52_04135).
* dGTP <=> Deoxyguanosine. dGTP + H2O <=> Deoxyguanosine + Triphosphate (R01856, EC 3.1.5.1). Catalysed by dGTPase: L0B52_02545.
* Deoxyguanosine <=> dGMP. dGMP + H2O <=> Deoxyguanosine + Orthophosphate (R01968, EC 3.1.3.5). Catalysed by 5'/3'-nucleotidase: surE.
* Deoxyguanosine <=> Guanine. Deoxyguanosine + Orthophosphate <=> Guanine + 2-Deoxy-D-ribose 1-phosphate (R01969, EC 2.4.2.1). Catalysed by purine-nucleoside phosphorylase: deoD.
* Dihydrofolate <=> Folate. Dihydrofolate + NAD+ <=> Folate + NADH + H+ (R02235, EC 1.5.1.3). Catalysed by dihydrofolate reductase: L0B52_07155.
* Folate <=> Tetrahydrofolate. Tetrahydrofolate + 2 NAD+ <=> Folate + 2 NADH + 2 H+ (R00937, EC 1.5.1.3). Catalysed by dihydrofolate reductase: L0B52_07155.
* Tetrahydrofolate <=> 10-Formyltetrahydrofolate. 10-Formyltetrahydrofolate + H2O <=> Formate + Tetrahydrofolate (R00944, EC 3.5.1.10). Catalysed by formyltetrahydrofolate deformylase: purU (L0B52_05435).
* Folinic acid <=> 5,10-Methenyltetrahydrofolate. ATP + Folinic acid + H+ <=> ADP + Orthophosphate + 5,10-Methenyltetrahydrofolate (R02301, EC 6.3.3.2). Catalysed by 5-formyltetrahydrofolate cyclo-ligase: L0B52_06990.
* Tetrahydrofolate <=> 10-Formyltetrahydrofolate. L-Methionyl-tRNA + 10-Formyltetrahydrofolate <=> Tetrahydrofolate + N-Formylmethionyl-tRNA (R03940, EC 2.1.2.9). Catalysed by methionyl-tRNA formyltransferase: fmt (L0B52_07495).
* Tetrahydrofolate <=> 5,10-Methenyltetrahydrofolate. 5'-Phosphoribosylglycinamide + 5,10-Methenyltetrahydrofolate + H2O <=> 5'-Phosphoribosyl-N-formylglycinamide + Tetrahydrofolate (R04326, EC 2.1.2.2). Catalysed by phosphoribosylglycinamide formyltransferase 1: purN.
* Folate <=> Tetrahydrofolate. Tetrahydrofolate + 2 NADP+ <=> Folate + 2 NADPH + 2 H+ (R00940, EC 1.5.1.3). Catalysed by dihydrofolate reductase: L0B52_07155.
* Dihydrofolate <=> Folate. Dihydrofolate + NADP+ <=> Folate + NADPH + H+ (R02236, EC 1.5.1.3). Catalysed by dihydrofolate reductase: L0B52_07155.
* L-Methionine <=> Methanethiol. O-Acetyl-L-homoserine + Methanethiol <=> L-Methionine + Acetate (R00651, EC 2.5.1.49). Catalysed by O-acetylhomoserine (thiol)-lyase: L0B52_05835.
* Thiosulfate <=> Sulfite. Thiosulfate + Cyanide ion <=> Sulfite + Thiocyanate (R01931, EC 2.8.1.1). Catalysed by thiosulfate sulfurtransferase: L0B52_07970.
* P1,P4-Bis(5'-adenosyl)tetraphosphate <=> ADP. P1,P4-Bis(5'-adenosyl)tetraphosphate + H2O <=> 2 ADP (R00125, EC 3.6.1.41). Catalysed by bis(5'-nucleosyl)-tetraphosphatase (symmetrical): L0B52_07355.
* Adenosine <=> Adenine. Adenosine + Orthophosphate <=> Adenine + alpha-D-Ribose 1-phosphate (R01561, EC 2.4.2.1). Catalysed by purine-nucleoside phosphorylase: deoD; purine-nucleoside/S-methyl-5'-thioadenosine phosphorylase / adenosine deaminase: pgeF.
* AMP <=> Adenine. AMP + Diphosphate <=> Adenine + 5-Phospho-alpha-D-ribose 1-diphosphate (R00190, EC 2.4.2.7). Catalysed by adenine phosphoribosyltransferase: L0B52_04275.
* dATP <=> dADP. dATP + Pyruvate <=> dADP + Phosphoenolpyruvate (R01138, EC 2.7.1.40). Catalysed by pyruvate kinase: pyk.
* dADP <=> dAMP. ATP + dAMP <=> ADP + dADP (R01547, EC 2.7.4.3). Catalysed by adenylate kinase: L0B52_03245.
* dAMP <=> Deoxyadenosine. dAMP + H2O <=> Deoxyadenosine + Orthophosphate (R02088, EC 3.1.3.5). Catalysed by 5'/3'-nucleotidase: surE.
* Deoxyadenosine <=> Adenine. Deoxyadenosine + Orthophosphate <=> Adenine + 2-Deoxy-D-ribose 1-phosphate (R02557, EC 2.4.2.1). Catalysed by purine-nucleoside phosphorylase: deoD.
* 1-(5'-Phosphoribosyl)-5-amino-4-imidazolecarboxamide <=> 5-Amino-4-imidazolecarboxyamide. 1-(5'-Phosphoribosyl)-5-amino-4-imidazolecarboxamide + Diphosphate <=> 5-Amino-4-imidazolecarboxyamide + 5-Phospho-alpha-D-ribose 1-diphosphate (R04378, EC 2.4.2.7). Catalysed by adenine phosphoribosyltransferase: L0B52_04275.
* Hypoxanthine <=> Deoxyinosine. Deoxyinosine + Orthophosphate <=> Hypoxanthine + 2-Deoxy-D-ribose 1-phosphate (R02748, EC 2.4.2.1). Catalysed by purine-nucleoside phosphorylase: deoD.
* IMP <=> Hypoxanthine. IMP + Diphosphate <=> Hypoxanthine + 5-Phospho-alpha-D-ribose 1-diphosphate (R01132, EC 2.4.2.8). Catalysed by hypoxanthine phosphoribosyltransferase: L0B52_02145.
* Dimethylallyl diphosphate <=> tRNA containing 6-isopentenyladenosine. Dimethylallyl diphosphate + tRNA adenine <=> Diphosphate + tRNA containing 6-isopentenyladenosine (R01122, EC 2.5.1.75). Catalysed by tRNA dimethylallyltransferase: miaA (L0B52_06100).
* 3-Methyl-2-oxobutanoic acid <=> L-Valine. L-Valine + Pyruvate <=> 3-Methyl-2-oxobutanoic acid + L-Alanine (R01215, EC 2.6.1.66). Catalysed by valine--pyruvate aminotransferase: L0B52_08325; alanine-synthesizing transaminase: L0B52_09010.
* D-Fructose 1-phosphate <=> Glycerone phosphate. D-Fructose 1-phosphate <=> Glycerone phosphate + D-Glyceraldehyde (R02568, EC 4.1.2.13). Catalysed by fructose-bisphosphate aldolase, class I: L0B52_02335.
* D-Fructose 1-phosphate <=> D-Fructose 1,6-bisphosphate. ATP + D-Fructose 1-phosphate <=> ADP + D-Fructose 1,6-bisphosphate (R13203, EC 2.7.1.56). Catalysed by 1-phosphofructokinase: pfkB (L0B52_00770).
* beta-D-Glucose <=> beta-D-Glucose 6-phosphate. ATP + beta-D-Glucose <=> ADP + beta-D-Glucose 6-phosphate (R01600, EC 2.7.1.2). Catalysed by glucokinase: glk.
* CTP <=> CMP. CTP + H2O <=> CMP + Diphosphate (R00515, EC 3.6.1.-). Catalysed by nucleoside triphosphate pyrophosphatase: L0B52_07700.
* CMP <=> Cytidine. CMP + H2O <=> Cytidine + Orthophosphate (R00511, EC 3.1.3.5). Catalysed by 5'/3'-nucleotidase: surE.
* Cytidine <=> Uridine. Cytidine + H2O <=> Uridine + Ammonia (R01878, EC 3.5.4.5). Catalysed by cytidine deaminase: cdd (L0B52_08705).
* CDP <=> CMP. ATP + CMP <=> ADP + CDP (R00512, EC 2.7.4.25). Catalysed by CMP/dCMP kinase: cmk (L0B52_00330).
* dCTP <=> dUTP. dCTP + H2O <=> dUTP + Ammonia (R02325, EC 3.5.4.13). Catalysed by dCTP deaminase: dcd (L0B52_05895).
* dUDP <=> dUMP. ATP + dUMP <=> ADP + dUDP (R02098, EC 2.7.4.9). Catalysed by dTMP kinase: tmk.
* L-Lysine <=> (3S)-3,6-Diaminohexanoate (R00461, EC 5.4.3.2). Catalysed by lysine 2,3-aminomutase: L0B52_08670.
* D-Lysine <=> 6-Amino-2-oxohexanoate. D-Lysine + 2-Oxo acid <=> 6-Amino-2-oxohexanoate + D-Amino acid (R02851, EC 2.6.1.21). Catalysed by D-alanine transaminase: L0B52_05750.
* L-Serine <=> Dehydroalanine. L-Serine <=> Dehydroalanine + H2O (R00590, EC 4.3.1.17). Catalysed by L-serine dehydratase: L0B52_08320.
* L-Serine <=> 5,10-Methylenetetrahydromethanopterin. L-Serine + 5,6,7,8-Tetrahydromethanopterin <=> 5,10-Methylenetetrahydromethanopterin + Glycine + H2O (R09099, EC 2.1.2.1). Catalysed by glycine hydroxymethyltransferase: L0B52_04310.
* N-Acetyl-D-glucosamine <=> N-Acetyl-alpha-D-glucosamine 1-phosphate. N-Acetyl-D-glucosamine + ATP <=> N-Acetyl-alpha-D-glucosamine 1-phosphate + ADP (R08968, EC 2.7.1.162, 2.7.1.-). Catalysed by N-acetylmuramate 1-kinase: L0B52_05920.
* Chitobiose <=> N-Acetyl-D-glucosamine. Chitobiose + H2O <=> 2 N-Acetyl-D-glucosamine (R00022, EC 3.2.1.52). Catalysed by beta-N-acetylhexosaminidase: nagZ (L0B52_02135).
* Uroporphyrinogen I <=> Coproporphyrinogen I. Uroporphyrinogen I <=> Coproporphyrinogen I + 4 CO2 (R04972, EC 4.1.1.37). Catalysed by uroporphyrinogen decarboxylase: hemE.
* Hydroxyproline <=> L-1-Pyrroline-3-hydroxy-5-carboxylate. Hydroxyproline + NAD+ <=> L-1-Pyrroline-3-hydroxy-5-carboxylate + NADH + H+ (R03291, EC 1.5.1.2). Catalysed by pyrroline-5-carboxylate reductase: proC.
* Hydroxyproline <=> L-1-Pyrroline-3-hydroxy-5-carboxylate. Hydroxyproline + NADP+ <=> L-1-Pyrroline-3-hydroxy-5-carboxylate + NADPH + H+ (R03293, EC 1.5.1.2). Catalysed by pyrroline-5-carboxylate reductase: proC.
* alpha-D-Ribose 1-phosphate <=> D-Ribose 5-phosphate (R01057, EC 5.4.2.2). Catalysed by phosphoglucomutase: L0B52_09430.
* UMP <=> UTP. UTP + H2O <=> UMP + Diphosphate (R00662, EC 3.6.1.-). Catalysed by nucleoside triphosphate pyrophosphatase: L0B52_07700.
* UMP <=> Uridine. UMP + H2O <=> Uridine + Orthophosphate (R00963, EC 3.1.3.5). Catalysed by 5'/3'-nucleotidase: surE.
* UMP <=> Uracil. UMP + Diphosphate <=> Uracil + 5-Phospho-alpha-D-ribose 1-diphosphate (R00966, EC 2.4.2.9). Catalysed by uracil phosphoribosyltransferase: upp (L0B52_08650).
* Thiamin diphosphate <=> Thiamin monophosphate. Thiamin diphosphate + H2O <=> Thiamin monophosphate + Orthophosphate (R00615, EC 3.6.1.-). Catalysed by ribosome biogenesis GTPase / thiamine phosphate phosphatase: rsgA.
* Thiamin diphosphate <=> Thiamin triphosphate. Thiamin diphosphate + ADP <=> Thiamin triphosphate + AMP (R11319, EC 2.7.4.3). Catalysed by adenylate kinase: L0B52_03245.
* Inositol 1-phosphate <=> myo-Inositol. Inositol 1-phosphate + H2O <=> myo-Inositol + Orthophosphate (R01185, EC 3.1.3.25). Catalysed by myo-inositol-1(or 4)-monophosphatase: L0B52_03090.
* myo-Inositol <=> 2,4,6/3,5-Pentahydroxycyclohexanone. myo-Inositol + NAD+ <=> 2,4,6/3,5-Pentahydroxycyclohexanone + NADH + H+ (R01183, EC 1.1.1.18). Catalysed by myo-inositol 2-dehydrogenase / D-chiro-inositol 1-dehydrogenase: L0B52_04025.
* Menaquinone <=> Menaquinol. Menaquinone + H+ + NADH <=> Menaquinol + NAD+ (R02964, EC 1.6.5.2). Catalysed by NAD(P)H dehydrogenase (quinone): wrbA (L0B52_01085).
* 2-Polyprenyl-6-methoxy-1,4-benzoquinone <=> 2-Polyprenyl-3-methyl-6-methoxy-1,4-benzoquinone. 2-Polyprenyl-6-methoxy-1,4-benzoquinone + S-Adenosyl-L-methionine <=> 2-Polyprenyl-3-methyl-6-methoxy-1,4-benzoquinone + S-Adenosyl-L-homocysteine (R08774). Catalysed by demethylmenaquinone methyltransferase / 2-methoxy-6-polyprenyl-1,4-benzoquinol methylase: ubiE.
* Links Ubiquinol and Ubiquinone. 2 Ubiquinol + Oxygen + 4 H+ <=> 2 Ubiquinone + 2 H2O + 4 H+ (R11325, EC 7.1.1.7). Catalysed by cytochrome bd ubiquinol oxidase subunit I: L0B52_00635; cytochrome bd ubiquinol oxidase subunit II: cydB (L0B52_00640).
* meso-2,6-Diaminoheptanedioate <=> UDP-N-acetylmuramoyl-L-alanyl-gamma-D-glutamyl-meso-2,6-diaminopimelate. ATP + UDP-N-acetylmuramoyl-L-alanyl-D-glutamate + meso-2,6-Diaminoheptanedioate <=> ADP + Orthophosphate + UDP-N-acetylmuramoyl-L-alanyl-gamma-D-glutamyl-meso-2,6-diaminopimelate (R02788, EC 6.3.2.13). Catalysed by UDP-N-acetylmuramoyl-L-alanyl-D-glutamate--2,6-diaminopimelate ligase: L0B52_00255.
* UDP-N-acetylmuramoyl-L-alanyl-gamma-D-glutamyl-meso-2,6-diaminopimelate <=> UDP-N-acetylmuramoyl-L-alanyl-D-glutamyl-6-carboxy-L-lysyl-D-alanyl-D-alanine. ATP + UDP-N-acetylmuramoyl-L-alanyl-gamma-D-glutamyl-meso-2,6-diaminopimelate + D-Alanyl-D-alanine <=> ADP + Orthophosphate + UDP-N-acetylmuramoyl-L-alanyl-D-glutamyl-6-carboxy-L-lysyl-D-alanyl-D-alanine (R04617, EC 6.3.2.10). Catalysed by UDP-N-acetylmuramoyl-tripeptide--D-alanyl-D-alanine ligase: L0B52_00260.
* UDP-N-acetylmuramoyl-L-alanyl-D-glutamyl-6-carboxy-L-lysyl-D-alanyl-D-alanine <=> Undecaprenyl-diphospho-N-acetylmuramoyl-L-alanyl-D-glutamyl-meso-2,6-diaminopimeloyl-D-alanyl-D-alanine. UDP-N-acetylmuramoyl-L-alanyl-D-glutamyl-6-carboxy-L-lysyl-D-alanyl-D-alanine + di-trans,poly-cis-Undecaprenyl phosphate <=> UMP + Undecaprenyl-diphospho-N-acetylmuramoyl-L-alanyl-D-glutamyl-meso-2,6-diaminopimeloyl-D-alanyl-D-alanine (R05630, EC 2.7.8.13). Catalysed by phospho-N-acetylmuramoyl-pentapeptide-transferase: mraY (L0B52_00265).
* Undecaprenyl-diphospho-N-acetylmuramoyl-L-alanyl-D-glutamyl-meso-2,6-diaminopimeloyl-D-alanyl-D-alanine <=> Undecaprenyl-diphospho-N-acetylmuramoyl-(N-acetylglucosamine)-L-alanyl-D-glutamyl-meso-2,6-diaminopimeloyl-D-alanyl-D-alanine. Undecaprenyl-diphospho-N-acetylmuramoyl-L-alanyl-D-glutamyl-meso-2,6-diaminopimeloyl-D-alanyl-D-alanine + UDP-N-acetyl-alpha-D-glucosamine <=> Undecaprenyl-diphospho-N-acetylmuramoyl-(N-acetylglucosamine)-L-alanyl-D-glutamyl-meso-2,6-diaminopimeloyl-D-alanyl-D-alanine + UDP (R05032, EC 2.4.1.227). Catalysed by UDP-N-acetylglucosamine--N-acetylmuramyl-(pentapeptide) pyrophosphoryl-undecaprenol N-acetylglucosamine transferase: murG (L0B52_00280).
* D-Glucuronolactone <=> D-Glucarate. D-Glucuronolactone + NAD+ + 2 H2O <=> D-Glucarate + NADH + H+ (R02957, EC 1.2.1.3). Catalysed by aldehyde dehydrogenase (NAD+): L0B52_02085.
* O-Succinyl-L-homoserine <=> L-Homocysteine. O-Succinyl-L-homoserine + Hydrogen sulfide <=> L-Homocysteine + Succinate (R01288, EC 2.5.1.-). Catalysed by O-succinylhomoserine sulfhydrylase: L0B52_00925.
* Indolepyruvate <=> Indole-3-acetaldehyde. Indolepyruvate <=> Indole-3-acetaldehyde + CO2 (R01974, EC 4.1.1.74). Catalysed by indolepyruvate decarboxylase: ipdC (L0B52_07745).
* Indole-3-acetaldehyde <=> Indole-3-acetate. Indole-3-acetaldehyde + NAD+ + H2O <=> Indole-3-acetate + NADH + H+ (R02678, EC 1.2.1.3). Catalysed by aldehyde dehydrogenase (NAD+): L0B52_02085.
* Nicotinate D-ribonucleotide <=> Nicotinate. Nicotinate D-ribonucleotide + Diphosphate + ADP + Orthophosphate <=> Nicotinate + 5-Phospho-alpha-D-ribose 1-diphosphate + ATP + H2O + H+ (R01724, EC 6.3.4.21). Catalysed by nicotinate phosphoribosyltransferase: L0B52_00155.
* Nicotinate <=> Nicotinamide. Nicotinamide + H2O <=> Nicotinate + Ammonia (R01268, EC 3.5.1.19). Catalysed by nicotinamidase/pyrazinamidase: pncA (L0B52_03320).
* Nicotinate D-ribonucleotide <=> Nicotinate D-ribonucleoside. Nicotinate D-ribonucleotide + H2O <=> Nicotinate D-ribonucleoside + Orthophosphate (R03346, EC 3.1.3.5). Catalysed by 5'/3'-nucleotidase: surE.
* Nicotinate D-ribonucleoside <=> Nicotinate. Nicotinate D-ribonucleoside + Orthophosphate <=> Nicotinate + alpha-D-Ribose 1-phosphate + H+ (R02295, EC 2.4.2.1). Catalysed by purine-nucleoside phosphorylase: deoD.
* NAD+ <=> NADP+. ATP + NAD+ <=> ADP + NADP+ (R00104, EC 2.7.1.23). Catalysed by NAD+ kinase: L0B52_02010.
* NAD+ <=> Nicotinamide. NAD+ + Histone N6-acetyl-L-lysine + H2O <=> Nicotinamide + Histone-L-lysine + O-Acetyl-ADP-ribose + H+ (R10633, EC 2.3.1.286). Catalysed by NAD-dependent protein deacetylase/lipoamidase: cobB (L0B52_03230).
* NAD+ <=> Nicotinamide. NAD+ + Protein N6-acetyl-L-lysine + H2O <=> Nicotinamide + Protein lysine + O-Acetyl-ADP-ribose + H+ (R10634, EC 2.3.1.286). Catalysed by NAD-dependent protein deacetylase/lipoamidase: cobB.
* NAD+ <=> NADP+. NADPH + NAD+ + H+ <=> NADP+ + NADH + H+ (R13176, EC 7.1.1.1). Catalysed by proton-translocating NAD(P)+ transhydrogenase subunit alpha: L0B52_06730, L0B52_06735; proton-translocating NAD(P)+ transhydrogenase subunit beta: L0B52_06725.
* dGDP <=> dGTP. dGTP + Pyruvate <=> dGDP + Phosphoenolpyruvate (R01858, EC 2.7.1.40). Catalysed by pyruvate kinase: pyk.
* dGDP <=> dGMP. ATP + dGMP <=> ADP + dGDP (R02090, EC 2.7.4.8). Catalysed by guanylate kinase: gmk.
* dCDP <=> dCMP. ATP + dCMP <=> ADP + dCDP (R01665, EC 2.7.4.25). Catalysed by CMP/dCMP kinase: cmk.
* L-Alanine <=> Pyruvate. L-Alanine + NAD+ + H2O <=> Pyruvate + Ammonia + NADH + H+ (R00396, EC 1.4.1.1). Catalysed by alanine dehydrogenase: ald (L0B52_05715).
* L-Alanine <=> D-Alanine (R00401, EC 5.1.1.1). Catalysed by alanine racemase: alr (L0B52_08185).
* D-Arginine <=> 5-Guanidino-2-oxopentanoate. D-Arginine + 2-Oxo acid <=> 5-Guanidino-2-oxopentanoate + D-Amino acid (R02924, EC 2.6.1.21). Catalysed by D-alanine transaminase: L0B52_05750.
* Indole <=> L-Tryptophan. L-Serine + Indole <=> L-Tryptophan + H2O (R00674, EC 4.2.1.20). Catalysed by tryptophan synthase alpha chain: trpA; tryptophan synthase beta chain: trpB.
* Pyridoxal phosphate <=> Pyridoxamine phosphate. Pyridoxamine phosphate + H2O + Oxygen <=> Pyridoxal phosphate + Ammonia + Hydrogen peroxide (R00277, EC 1.4.3.5). Catalysed by pyridoxamine 5'-phosphate oxidase: pdxH.
* Pyridoxamine phosphate <=> Pyridoxamine. ATP + Pyridoxamine <=> ADP + Pyridoxamine phosphate (R02493, EC 2.7.1.35). Catalysed by pyridoxine kinase: pdxY.
* O-Phospho-L-serine <=> L-Cysteine. O-Phospho-L-serine + Hydrogen sulfide <=> L-Cysteine + Orthophosphate (R07274, EC 2.5.1.47). Catalysed by cysteine synthase: cysK.
* Thiamine <=> 5-(2-Hydroxyethyl)-4-methylthiazole + 4-Amino-5-hydroxymethyl-2-methylpyrimidine. Thiamine + H2O <=> 4-Amino-5-hydroxymethyl-2-methylpyrimidine + 5-(2-Hydroxyethyl)-4-methylthiazole + H+ (R02133, EC 3.5.99.2). Catalysed by thiaminase (transcriptional activator TenA): L0B52_03810, tenA (L0B52_03815).
* 4-Amino-5-aminomethyl-2-methylpyrimidine <=> 4-Amino-5-hydroxymethyl-2-methylpyrimidine. 4-Amino-5-aminomethyl-2-methylpyrimidine + H2O <=> 4-Amino-5-hydroxymethyl-2-methylpyrimidine + Ammonia (R09993, EC 3.5.99.2). Catalysed by thiaminase (transcriptional activator TenA): L0B52_03810, tenA.
* Thymine <=> Thymidine. Thymidine + Orthophosphate <=> Thymine + 2-Deoxy-D-ribose 1-phosphate (R01570, EC 2.4.2.4). Catalysed by thymidine phosphorylase: deoA (L0B52_08720).
* dTTP <=> dTMP. dTTP + H2O <=> dTMP + Diphosphate (R11323, EC 3.6.1.-). Catalysed by nucleoside triphosphate pyrophosphatase: L0B52_07700.
* Thymidine <=> dTMP. dTMP + H2O <=> Thymidine + Orthophosphate (R01569, EC 3.1.3.5). Catalysed by 5'/3'-nucleotidase: surE.
* 7,8-Diaminononanoate <=> 8-Amino-7-(carboxyamino)nonanoate. 7,8-Diaminononanoate + CO2 <=> 8-Amino-7-(carboxyamino)nonanoate (R12933, EC 6.3.3.3). Catalysed by dethiobiotin synthetase: bioD.
